Bacterial secretion system - Staphylococcus aureus subsp. aureus ST228/16035 (MRSA)
KEGG pathway sauq03070
Organism: Staphylococcus aureus subsp. aureus ST228/16035 (MRSA) (Prokaryotes > Bacteria > Bacilli > Staphylococcus)
Derived from the reference map by orthology, which does not show that the pathway is active here.
Only part of this genome's gene assignments is listed here.
Class: Environmental Information Processing > Membrane transport

Gram-negative bacteria secrete a wide range of proteins whose functions include biogenesis of organelles, such as pilli and flagella, nutrient acquisition, virulence, and efflux of drugs and other toxins. Six distinct secretion systems have been shown to mediate protein export through the inner and outer membranes of Gram-negative bacteria. These pathways are highly conserved throughout the Gram-negative bacterial species. In Gram-positive bacteria, secreted proteins are commonly translocated across the single membrane by the Sec pathway or the two-arginine (Tat) pathway.

Genes:
secA (SAI4T8_1005870): Protein translocase subunit SecA 1 [K03070; EC 7.4.2.8]
secA2 (SAI4T8_1019870): Protein translocase subunit SecA 2 [K03070; EC 7.4.2.8]
ffh (SAI4T8_1008820): Signal recognition particle homolog [K03106; EC 3.6.5.4]
tatC (SAI4T8_1002670): sec-independent protein translocase protein TatC [K03118]
yidC (SAI4T8_1015410): YidC/Oxa1 family membrane protein insertase [K03217]
secF (SAI4T8_1011900): SecD/SecF fusion protein [K12257]
